Biosynthesis of secondary metabolites - Bacillus subtilis subsp. subtilis AG1839 (part 2 of 3)
KEGG pathway bsut01110
Organism: Bacillus subtilis subsp. subtilis AG1839 (Prokaryotes > Bacteria > Bacilli > Bacillus)
Derived from the reference map by orthology, which does not show that the pathway is active here.

## Lysine biosynthesis, DAP aminotransferase pathway, aspartate => lysine (module M00527, partly present)
Step 2: 4-Phospho-L-aspartate <=> L-Aspartate 4-semialdehyde. Reaction R02291 (asd), as in step 2 of module M00018.
Step 3: L-Aspartate 4-semialdehyde <=> (2S,4S)-4-Hydroxy-2,3,4,5-tetrahydrodipicolinate. L-Aspartate 4-semialdehyde + Pyruvate <=> (2S,4S)-4-Hydroxy-2,3,4,5-tetrahydrodipicolinate + H2O (R10147, EC 4.3.3.7). Catalysed by 4-hydroxy-tetrahydrodipicolinate synthase: dapA (BSUB_01809).
Step 4: (2S,4S)-4-Hydroxy-2,3,4,5-tetrahydrodipicolinate <=> 2,3,4,5-Tetrahydrodipicolinate. 2,3,4,5-Tetrahydrodipicolinate + NAD+ + H2O <=> (2S,4S)-4-Hydroxy-2,3,4,5-tetrahydrodipicolinate + NADH + H+ (R04198, EC 1.17.1.8). Catalysed by 4-hydroxy-tetrahydrodipicolinate reductase: dapB (BSUB_02416). Alternatively: 2,3,4,5-Tetrahydrodipicolinate + NADP+ + H2O <=> (2S,4S)-4-Hydroxy-2,3,4,5-tetrahydrodipicolinate + NADPH + H+ (R04199, EC 1.17.1.8). Catalysed by 4-hydroxy-tetrahydrodipicolinate reductase: dapB.
Step 5: 2,3,4,5-Tetrahydrodipicolinate <=> LL-2,6-Diaminoheptanedioate. Reaction R07613. No gene is listed for this step.
Step 6: LL-2,6-Diaminoheptanedioate <=> meso-2,6-Diaminoheptanedioate (R02735, EC 5.1.1.7). Catalysed by diaminopimelate epimerase: dapF (BSUB_03435).
Step 7: meso-2,6-Diaminoheptanedioate <=> L-Lysine. meso-2,6-Diaminoheptanedioate <=> L-Lysine + CO2 (R00451, EC 4.1.1.20). Catalysed by diaminopimelate decarboxylase: lysA (BSUB_02508).

## Tryptophan biosynthesis, chorismate => tryptophan (module M00023, partly present)
Step 1: Chorismate <=> Anthranilate. Chorismate + Ammonia <=> Anthranilate + Pyruvate + H2O (R00985, EC 4.1.3.27). Catalysed by anthranilate synthase component I: trpE (BSUB_02435). Alternatively: Chorismate + L-Glutamine <=> Anthranilate + Pyruvate + L-Glutamate (R00986, EC 4.1.3.27). Catalysed by anthranilate synthase component I: trpE.
Step 2: Anthranilate <=> N-(5-Phospho-D-ribosyl)anthranilate. N-(5-Phospho-D-ribosyl)anthranilate + Diphosphate <=> Anthranilate + 5-Phospho-alpha-D-ribose 1-diphosphate (R01073, EC 2.4.2.18). Catalysed by anthranilate phosphoribosyltransferase: trpD (BSUB_02434).
Step 3: N-(5-Phospho-D-ribosyl)anthranilate <=> 1-(2-Carboxyphenylamino)-1-deoxy-D-ribulose 5-phosphate (R03509, EC 5.3.1.24). Catalysed by phosphoribosylanthranilate isomerase: trpF (BSUB_02432).
Step 4: 1-(2-Carboxyphenylamino)-1-deoxy-D-ribulose 5-phosphate <=> Indoleglycerol phosphate. 1-(2-Carboxyphenylamino)-1-deoxy-D-ribulose 5-phosphate <=> Indoleglycerol phosphate + CO2 + H2O (R03508, EC 4.1.1.48). Catalysed by indole-3-glycerol phosphate synthase: trpC (BSUB_02433).
Step 5: Indoleglycerol phosphate <=> L-Tryptophan. L-Serine + Indoleglycerol phosphate <=> L-Tryptophan + D-Glyceraldehyde 3-phosphate + H2O (R02722, EC 4.2.1.20). Catalysed by tryptophan synthase alpha chain: trpA (BSUB_02430); tryptophan synthase beta chain: trpB (BSUB_02431).

## Ornithine-ammonia cycle (module M00978, partly present)
Step 1: Ammonia <=> L-Glutamine. ATP + L-Glutamate + Ammonia <=> ADP + Orthophosphate + L-Glutamine (R00253, EC 6.3.1.2). Catalysed by glutamine synthetase: glnA (BSUB_01877).
Step 2: L-Glutamine <=> Carbamoyl phosphate. 2 ATP + L-Glutamine + HCO3- + H2O <=> 2 ADP + Orthophosphate + L-Glutamate + Carbamoyl phosphate (R00575, EC 6.3.5.5). Catalysed by carbamoyl-phosphate synthase large subunit: carB (BSUB_01223), pyrAB (BSUB_01682); carbamoyl-phosphate synthase small subunit: carA (BSUB_01222), pyrAA (BSUB_01681).
Step 3: Carbamoyl phosphate <=> L-Citrulline. Carbamoyl phosphate + L-Ornithine <=> Orthophosphate + L-Citrulline (R01398, EC 2.1.3.3). Catalysed by ornithine carbamoyltransferase: argF (BSUB_01224).
Step 4: L-Citrulline <=> N-(L-Arginino)succinate. ATP + L-Citrulline + L-Aspartate <=> AMP + Diphosphate + N-(L-Arginino)succinate (R01954, EC 6.3.4.5). Catalysed by argininosuccinate synthase: argG (BSUB_03135).
Step 5: N-(L-Arginino)succinate <=> L-Arginine. N-(L-Arginino)succinate <=> Fumarate + L-Arginine (R01086, EC 4.3.2.1). Catalysed by argininosuccinate lyase: argH (BSUB_03134).
Step 6: L-Arginine <=> CO2 + Ammonia. Reaction R13308. No gene is listed for this step.

## Glyoxylate cycle (module M00012, partly present)
Step 1: Acetyl-CoA + Oxaloacetate <=> Citrate. Citrate + CoA <=> Acetyl-CoA + H2O + Oxaloacetate (R00351, EC 2.3.3.1, 2.3.3.5). Catalysed by citrate synthase: citA (BSUB_01039), mmgD (BSUB_02588); 2-methylcitrate synthase: citZ (BSUB_03102).
Step 2: Citrate <=> cis-Aconitate. Citrate <=> cis-Aconitate + H2O (R01325, EC 4.2.1.3). Catalysed by aconitate hydratase A / 2-methylisocitrate dehydratase: citB (BSUB_01936).
Step 3: cis-Aconitate <=> Isocitrate. Isocitrate <=> cis-Aconitate + H2O (R01900, EC 4.2.1.3). Catalysed by aconitate hydratase A / 2-methylisocitrate dehydratase: citB.
Step 4: Isocitrate <=> Glyoxylate. Reaction R00479. No gene is listed for this step.
Step 5: Acetyl-CoA + Glyoxylate => (S)-Malate. Reaction R00472 or R00473 then R10612. No gene is listed for this step.
Step 6: (S)-Malate <=> Oxaloacetate. (S)-Malate + NAD+ <=> Oxaloacetate + NADH + H+ (R00342, EC 1.1.1.37). Catalysed by malate dehydrogenase: mdh (BSUB_03100).

## Phenylalanine biosynthesis, chorismate => phenylpyruvate => phenylalanine (module M00024, partly present)
Step 1: Chorismate <=> Prephenate (R01715, EC 5.4.99.5). Catalysed by chorismate mutase: aroH (BSUB_02436); chorismate mutase: BSUB_02977; 3-deoxy-7-phosphoheptulonate synthase / chorismate mutase: aroA.
Step 2: Prephenate <=> Phenylpyruvate. Prephenate <=> Phenylpyruvate + H2O + CO2 (R01373, EC 4.2.1.51). Catalysed by prephenate dehydratase: pheA (BSUB_02976).
Step 3: Phenylpyruvate <=> L-Phenylalanine. L-Phenylalanine + 2-Oxoglutarate <=> Phenylpyruvate + L-Glutamate (R00694, EC 2.6.1.1, 2.6.1.9). Catalysed by aspartate aminotransferase: aspB (BSUB_02404); histidinol-phosphate aminotransferase: hisC; aspartate aminotransferase: yhdR (BSUB_01052).

## Trehalose biosynthesis, D-glucose-1P => trehalose (module M00565, partly present)
Step 1: D-Glucose 1-phosphate <=> ADP-glucose. ATP + D-Glucose 1-phosphate <=> Diphosphate + ADP-glucose (R00948, EC 2.7.7.27). Catalysed by glucose-1-phosphate adenylyltransferase: glgD (BSUB_03286), glgC (BSUB_03287).
Step 2: ADP-glucose <=> Amylose. ADP-glucose + Amylose <=> ADP + Amylose (R02421, EC 2.4.1.21). Catalysed by starch synthase: glgA (BSUB_03285).
Step 3: Amylose <=> Starch (R02110, EC 2.4.1.18). Catalysed by 1,4-alpha-glucan branching enzyme: glgB (BSUB_03288).
Step 4: Starch <=> Maltodextrin. Reaction R11261. No gene is listed for this step.
Step 5: Maltodextrin <=> 1-alpha-D-[(1->4)-alpha-D-Glucosyl](n-1)-alpha-D-glucopyranoside. Reaction R01824. No gene is listed for this step.
Step 6: 1-alpha-D-[(1->4)-alpha-D-Glucosyl](n-1)-alpha-D-glucopyranoside <=> alpha,alpha-Trehalose. Reaction R11256. No gene is listed for this step.

## Further reactions
  3-Oxo-OPC8-CoA <=> OPC6-CoA. OPC6-CoA + Acetyl-CoA <=> CoA + 3-Oxo-OPC8-CoA (R07891, EC 2.3.1.16). Catalysed by acetyl-CoA acyltransferase: fadA (BSUB_03504).
  3-Oxo-OPC6-CoA <=> OPC4-CoA. OPC4-CoA + Acetyl-CoA <=> CoA + 3-Oxo-OPC6-CoA (R07895, EC 2.3.1.16). Catalysed by acetyl-CoA acyltransferase: fadA.
  3-Oxo-OPC4-CoA <=> (+)-7-Isojasmonic acid CoA. (+)-7-Isojasmonic acid CoA + Acetyl-CoA <=> CoA + 3-Oxo-OPC4-CoA (R07899, EC 2.3.1.16). Catalysed by acetyl-CoA acyltransferase: fadA.
  Geranylgeranyl diphosphate <=> Prephytoene diphosphate. 2 Geranylgeranyl diphosphate <=> Diphosphate + Prephytoene diphosphate (R02065, EC 2.5.1.32). Catalysed by 15-cis-phytoene synthase: yisP (BSUB_01178).
  Prephytoene diphosphate <=> 15-cis-Phytoene. Prephytoene diphosphate <=> Diphosphate + 15-cis-Phytoene (R04218, EC 2.5.1.32). Catalysed by 15-cis-phytoene synthase: yisP.
  Acetyl-CoA <=> Acetoacetyl-CoA. 2 Acetyl-CoA <=> CoA + Acetoacetyl-CoA (R00238, EC 2.3.1.16, 2.3.1.9). Catalysed by acetyl-CoA C-acetyltransferase: yhfS (BSUB_01132), mmgA (BSUB_02591); acetyl-CoA acyltransferase: fadA.
  trans-Anhydromevalonate 5-phosphate <=> Isopentenyl phosphate. trans-Anhydromevalonate 5-phosphate <=> Isopentenyl phosphate + CO2 (R12895, EC 4.1.1.126). Catalysed by flavin prenyltransferase: ubiX (BSUB_00412).
  Glycolate + Oxygen <=> Glyoxylate + Hydrogen peroxide (R00475, EC 1.1.3.15). Catalysed by glycolate dehydrogenase FAD-linked subunit: glcD (BSUB_03056); glycolate dehydrogenase iron-sulfur subunit: glcF (BSUB_03057).
  Hydrogen peroxide <=> Oxygen. 2 Hydrogen peroxide <=> Oxygen + 2 H2O (R00009, EC 1.11.1.6). Catalysed by catalase: katA (BSUB_00976), katX (BSUB_04102), katE (BSUB_04145).
  Glycine <=> L-Serine. 5,10-Methylenetetrahydrofolate + Glycine + H2O <=> Tetrahydrofolate + L-Serine (R00945, EC 2.1.2.1). Catalysed by glycine hydroxymethyltransferase: glyA (BSUB_03925).
  Hydroxypyruvate <=> D-Glycerate. D-Glycerate + NAD+ <=> Hydroxypyruvate + NADH + H+ (R01388, EC 1.1.1.81). Catalysed by glyoxylate/hydroxypyruvate/2-ketogluconate reductase: yvcT (BSUB_03697).
  Hydroxypyruvate <=> D-Glycerate. D-Glycerate + NADP+ <=> Hydroxypyruvate + NADPH + H+ (R01392, EC 1.1.1.79, 1.1.1.81). Catalysed by glyoxylate/hydroxypyruvate/2-ketogluconate reductase: yvcT.
  Glycine <=> Ammonia. Glycine + Tetrahydrofolate + NAD+ <=> 5,10-Methylenetetrahydrofolate + Ammonia + CO2 + NADH + H+ (R01221, EC 1.4.1.27). Catalysed by glycine cleavage system P protein (glycine dehydrogenase) subunit 1: gcvPA (BSUB_02631); glycine cleavage system P protein (glycine dehydrogenase) subunit 2: gcvPB (BSUB_02630); dihydrolipoyl dehydrogenase: acoL (BSUB_00884), pdhD (BSUB_01589), lpdV (BSUB_02580); glycine cleavage system T protein (aminomethyltransferase): gcvT (BSUB_02632); glycine cleavage system H protein: yusH (BSUB_03501).
  4-Hydroxy-3-polyprenylbenzoate <=> 2-Polyprenylphenol. 2-Polyprenylphenol + CO2 <=> 4-Hydroxy-3-polyprenylbenzoate (R04985, EC 4.1.1.98). Catalysed by flavin prenyltransferase: ubiX.
  2-Methoxy-6-all-trans-polyprenyl-1,4-benzoquinol <=> 5-Methoxy-2-methyl-3-(all-trans-polyprenyl)benzene-1,4-diol. S-Adenosyl-L-methionine + 2-Methoxy-6-all-trans-polyprenyl-1,4-benzoquinol <=> S-Adenosyl-L-homocysteine + 5-Methoxy-2-methyl-3-(all-trans-polyprenyl)benzene-1,4-diol (R09737, EC 2.1.1.201). Catalysed by demethylmenaquinone methyltransferase / 2-methoxy-6-polyprenyl-1,4-benzoquinol methylase: menH.
  D-Fructose 6-phosphate <=> D-Mannose 6-phosphate. D-Mannose 6-phosphate <=> D-Fructose 6-phosphate (R00772, EC 5.3.1.8). Catalysed by mannose-6-phosphate isomerase: gmuF (BSUB_00645), manA (BSUB_01309), yvyI (BSUB_03812).
  Anthraniloyl-CoA <=> 2-Methylquinolin-4-ol. Anthraniloyl-CoA + 2 Malonyl-CoA <=> 2-Methylquinolin-4-ol + 3 CO2 + 3 CoA (R12049, EC 2.3.1.-). Catalysed by acyl carrier protein: acpA (BSUB_01723).
  Indoleglycerol phosphate <=> Indole. Indoleglycerol phosphate <=> Indole + D-Glyceraldehyde 3-phosphate (R02340, EC 4.2.1.20). Catalysed by tryptophan synthase alpha chain: trpA; tryptophan synthase beta chain: trpB.
  L-Methionine <=> S-Adenosyl-L-methionine. Orthophosphate + Diphosphate + S-Adenosyl-L-methionine <=> ATP + L-Methionine + H2O (R00177, EC 2.5.1.6). Catalysed by S-adenosylmethionine synthetase: metK (BSUB_03245).
  L-4-Hydroxyphenylglycine + L-Arginine + L-Serine <=> Nocardicin G. 5 ATP + 3 L-4-Hydroxyphenylglycine + L-Arginine + L-Serine + H2O <=> 5 AMP + 5 Diphosphate + Nocardicin G + L-4-Hydroxyphenylglycyl-L-arginine (R10880). Catalysed by MbtH protein: BSUB_03413.
  Fe-coproporphyrin III <=> Heme. Fe-coproporphyrin III + 2 Hydrogen peroxide <=> Heme + 2 CO2 + 4 H2O (R11522, EC 1.3.98.5). Catalysed by hydrogen peroxide-dependent heme synthase: hemQ (BSUB_04003).
  L-Arogenate <=> L-Phenylalanine. L-Arogenate <=> L-Phenylalanine + H2O + CO2 (R00691, EC 4.2.1.51). Catalysed by prephenate dehydratase: pheA.
  trans,trans-Farnesyl diphosphate <=> di-trans,poly-cis-Undecaprenyl diphosphate. trans,trans-Farnesyl diphosphate + 8 Isopentenyl diphosphate <=> di-trans,poly-cis-Undecaprenyl diphosphate + 8 Diphosphate (R06447, EC 2.5.1.31). Catalysed by undecaprenyl diphosphate synthase: uppS (BSUB_01785).
  trans,trans-Farnesyl diphosphate <=> all-trans-Heptaprenyl diphosphate. trans,trans-Farnesyl diphosphate + 4 Isopentenyl diphosphate <=> all-trans-Heptaprenyl diphosphate + 4 Diphosphate (R09247, EC 2.5.1.30). Catalysed by heptaprenyl diphosphate synthase component 1: hepS (BSUB_02443); heptaprenyl diphosphate synthase component 2: hepT (BSUB_02441).
  Acyl-carrier protein + Malonyl-CoA <=> Malonyl-[acyl-carrier protein]. Malonyl-CoA + Acyl-carrier protein <=> CoA + Malonyl-[acyl-carrier protein] (R01626, EC 2.3.1.39). Catalysed by [acyl-carrier-protein] S-malonyltransferase: fabD (BSUB_01721).
  Acetyl-CoA <=> Malonyl-CoA. ATP + Acetyl-CoA + HCO3- <=> ADP + Orthophosphate + Malonyl-CoA (R00742, EC 6.4.1.2). Catalysed by acetyl-CoA carboxylase, biotin carboxylase subunit: yngHA (BSUB_01963), accC (BSUB_02609); acetyl-CoA carboxylase carboxyl transferase subunit alpha: accA (BSUB_03108); acetyl-CoA carboxylase carboxyl transferase subunit beta: accD (BSUB_03109); acetyl-CoA carboxylase biotin carboxyl carrier protein: yngHB (BSUB_01962), accB (BSUB_02610).
  Acetaldehyde <=> Acetate. Acetaldehyde + NAD+ + H2O <=> Acetate + NADH + H+ (R00710, EC 1.2.1.3). Catalysed by aldehyde dehydrogenase (NAD+): dhaS (BSUB_02078), ywdH (BSUB_04032), aldY (BSUB_04122), aldX (BSUB_04228).
  Acetate <=> Acetyl-CoA. ATP + Acetate + CoA <=> AMP + Diphosphate + Acetyl-CoA (R00235, EC 6.2.1.1). Catalysed by acetyl-CoA synthetase: ytcI (BSUB_03146), acsA (BSUB_03160).
  Propanoyl-CoA + Acetyl-CoA <=> 2-Methylacetoacetyl-CoA. Propanoyl-CoA + Acetyl-CoA <=> CoA + 2-Methylacetoacetyl-CoA (R00927, EC 2.3.1.16). Catalysed by acetyl-CoA acyltransferase: fadA.
  Malonyl-CoA <=> Dodecanoyl-[acyl-carrier protein]. Malonyl-CoA + Acetyl-CoA <=> Dodecanoyl-[acyl-carrier protein] (R11671). Catalysed by 3-oxoacyl-[acyl-carrier protein] reductase: fabG (BSUB_01722), ymfI (BSUB_01818), ytkK (BSUB_03132), yusR (BSUB_03513); enoyl-[acyl-carrier protein] reductase I: fabI (BSUB_01274); [acyl-carrier-protein] S-malonyltransferase: fabD.
  L-Aspartate <=> Oxaloacetate. L-Aspartate + 2-Oxoglutarate <=> Oxaloacetate + L-Glutamate (R00355, EC 2.6.1.1). Catalysed by aspartate aminotransferase: aspB; aspartate aminotransferase: yhdR.
  Oxaloacetate <=> Phosphoenolpyruvate. ATP + Oxaloacetate <=> ADP + Phosphoenolpyruvate + CO2 (R00341, EC 4.1.1.49). Catalysed by phosphoenolpyruvate carboxykinase (ATP): pckA (BSUB_03246).
  Glycerone phosphate <=> sn-Glycerol 1-phosphate. sn-Glycerol 1-phosphate + NAD+ <=> Glycerone phosphate + NADH + H+ (R05679, EC 1.1.1.261). Catalysed by glycerol-1-phosphate dehydrogenase [NAD(P)+]: araM (BSUB_03064).
  sn-Glycerol 1-phosphate <=> Heptaprenylglyceryl phosphate. sn-Glycerol 1-phosphate + all-trans-Heptaprenyl diphosphate <=> Heptaprenylglyceryl phosphate + Diphosphate (R12699, EC 2.5.1.-). Catalysed by heptaprenylglyceryl phosphate synthase: pcrB (BSUB_00731).
  Heptaprenylglycerol <=> Diacetylheptaprenylglycerol. Heptaprenylglycerol + 2 Acetyl-CoA <=> Diacetylheptaprenylglycerol + 2 CoA (R12701, EC 2.3.1.-). Catalysed by heptaprenylglycerol acetyltransferase: yvoF (BSUB_03726).
  Glycerone phosphate <=> sn-Glycerol 1-phosphate. sn-Glycerol 1-phosphate + NADP+ <=> Glycerone phosphate + NADPH + H+ (R05680, EC 1.1.1.261). Catalysed by glycerol-1-phosphate dehydrogenase [NAD(P)+]: araM.
  Pyruvate <=> Phosphoenolpyruvate. ATP + Pyruvate <=> ADP + Phosphoenolpyruvate (R00200, EC 2.7.1.40). Catalysed by pyruvate kinase: pyk (BSUB_03106).
  Pyruvate <=> Acetyl-CoA. Pyruvate + CoA + NAD+ <=> Acetyl-CoA + CO2 + NADH + H+ (R00209, EC 1.2.1.104). Catalysed by pyruvate dehydrogenase E1 component subunit alpha: pdhA (BSUB_01586); pyruvate dehydrogenase E1 component subunit beta: pdhB (BSUB_01587); dihydrolipoyl dehydrogenase: acoL, pdhD, lpdV; pyruvate dehydrogenase E2 component (dihydrolipoyllysine-residue acetyltransferase): acoC (BSUB_00883), pdhC (BSUB_01588).
  4-Coumarate <=> 4-Hydroxystyrene. 4-Coumarate <=> 4-Hydroxystyrene + CO2 (R02952, EC 4.1.1.102). Catalysed by flavin prenyltransferase: ubiX.
  L-Tyrosine <=> 3-(4-Hydroxyphenyl)pyruvate. L-Tyrosine + H2O + Oxygen <=> 3-(4-Hydroxyphenyl)pyruvate + Ammonia + Hydrogen peroxide (R00729, EC 1.4.3.2). Catalysed by L-amino-acid oxidase: yobN (BSUB_02048).
  L-Tyrosine <=> 3-(4-Hydroxyphenyl)pyruvate. L-Tyrosine + 2-Oxoglutarate <=> 3-(4-Hydroxyphenyl)pyruvate + L-Glutamate (R00734, EC 2.6.1.1, 2.6.1.9). Catalysed by aspartate aminotransferase: aspB; histidinol-phosphate aminotransferase: hisC; aspartate aminotransferase: yhdR.
  Dimethylallyl diphosphate <=> tRNA containing 6-isopentenyladenosine. Dimethylallyl diphosphate + tRNA adenine <=> Diphosphate + tRNA containing 6-isopentenyladenosine (R01122, EC 2.5.1.75). Catalysed by tRNA dimethylallyltransferase: miaA (BSUB_01864).
  Dimethylallyl diphosphate <=> 1-Hydroxy-2-methyl-2-butenyl 4-diphosphate. Dimethylallyl diphosphate + 2 Oxidized ferredoxin + H2O <=> 1-Hydroxy-2-methyl-2-butenyl 4-diphosphate + 2 Reduced ferredoxin + 2 H+ (R08210, EC 1.17.7.4). Catalysed by 4-hydroxy-3-methylbut-2-en-1-yl diphosphate reductase: ispH.
  Menaquinone <=> Menaquinol. Menaquinone + H+ + NADH <=> Menaquinol + NAD+ (R02964, EC 1.6.5.2). Catalysed by NAD(P)H dehydrogenase (quinone): yhcB (BSUB_00998).
  Isochorismate <=> (2S,3S)-2,3-Dihydro-2,3-dihydroxybenzoate. Isochorismate + H2O <=> (2S,3S)-2,3-Dihydro-2,3-dihydroxybenzoate + Pyruvate (R03037, EC 3.3.2.1). Catalysed by bifunctional isochorismate lyase / aryl carrier protein: dhbB (BSUB_03415).
  (2S,3S)-2,3-Dihydro-2,3-dihydroxybenzoate <=> 2,3-Dihydroxybenzoate. (2S,3S)-2,3-Dihydro-2,3-dihydroxybenzoate + NAD+ <=> 2,3-Dihydroxybenzoate + NADH + H+ (R01505, EC 1.3.1.28). Catalysed by 2,3-dihydro-2,3-dihydroxybenzoate dehydrogenase: dhbA (BSUB_03418).
  2,3-Dihydroxybenzoate <=> Enterochelin. 6 ATP + 3 2,3-Dihydroxybenzoate + 3 L-Serine <=> Enterochelin + 6 AMP + 6 Diphosphate (R07644, EC 6.3.2.14). Catalysed by bifunctional isochorismate lyase / aryl carrier protein: dhbB; 2,3-dihydroxybenzoate---[aryl-carrier protein] ligase: dhbE (BSUB_03416).
  Phylloquinol <=> Phylloquinone. Phylloquinone + NADH + H+ <=> Phylloquinol + NAD+ (R03816, EC 1.6.5.2). Catalysed by NAD(P)H dehydrogenase (quinone): yhcB.
  (S)-2-Acetolactate <=> (R)-Acetoin. (S)-2-Acetolactate <=> (R)-Acetoin + CO2 (R02948, EC 4.1.1.5). Catalysed by acetolactate decarboxylase: alsD (BSUB_03833).
  L-Valine <=> 3-Methyl-2-oxobutanoic acid. L-Valine + H2O + NAD+ <=> 3-Methyl-2-oxobutanoic acid + Ammonia + NADH + H+ (R01434, EC 1.4.1.9). Catalysed by leucine dehydrogenase: bcd (BSUB_02582).
  L-Isoleucine <=> (S)-3-Methyl-2-oxopentanoic acid. L-Isoleucine + NAD+ + H2O <=> (S)-3-Methyl-2-oxopentanoic acid + Ammonia + NADH + H+ (R02196, EC 1.4.1.9). Catalysed by leucine dehydrogenase: bcd.
  2-Oxoglutarate <=> Succinyl-CoA. 2-Oxoglutarate + CoA + NAD+ <=> Succinyl-CoA + CO2 + NADH + H+ (R08549, EC 1.2.1.105). Catalysed by 2-oxoglutarate dehydrogenase E1 component: odhA (BSUB_02084); dihydrolipoyl dehydrogenase: acoL, pdhD, lpdV; 2-oxoglutarate dehydrogenase E2 component (dihydrolipoamide succinyltransferase): odhB (BSUB_02083).
  L-Glutamate <=> 2-Oxoglutarate. 2 L-Glutamate + NADP+ <=> L-Glutamine + 2-Oxoglutarate + NADPH + H+ (R00114, EC 1.4.1.13). Catalysed by glutamate synthase (NADPH) large chain: gltA (BSUB_01984); glutamate synthase (NADPH) small chain: gltB (BSUB_01983).
  L-Glutamate <=> L-Glutamyl 5-phosphate. ATP + L-Glutamate <=> ADP + L-Glutamyl 5-phosphate (R00239, EC 2.7.2.11). Catalysed by glutamate 5-kinase: proB (BSUB_01429), proJ (BSUB_01986).
  L-Glutamate <=> N-Acetyl-L-glutamate. Acetyl-CoA + L-Glutamate <=> CoA + N-Acetyl-L-glutamate (R00259, EC 2.3.1.1). Catalysed by glutamate N-acetyltransferase / amino-acid N-acetyltransferase: argJ (BSUB_01219).
  N-Acetyl-L-glutamate <=> N-Acetyl-L-glutamate 5-phosphate. ATP + N-Acetyl-L-glutamate <=> ADP + N-Acetyl-L-glutamate 5-phosphate (R02649, EC 2.7.2.8). Catalysed by acetylglutamate kinase: argB (BSUB_01220).
  Uroporphyrinogen I <=> Coproporphyrinogen I. Uroporphyrinogen I <=> Coproporphyrinogen I + 4 CO2 (R04972, EC 4.1.1.37). Catalysed by uroporphyrinogen decarboxylase: hemE.
  Coproporphyrinogen III <=> Coproporphyrin III. Coproporphyrinogen III + 3 Oxygen <=> Coproporphyrin III + 3 Hydrogen peroxide (R04178, EC 1.3.3.15). Catalysed by protoporphyrinogen/coproporphyrinogen III oxidase: hemY.
  Heme <=> Heme O. Heme + H2O + trans,trans-Farnesyl diphosphate <=> Heme O + Diphosphate (R07411, EC 2.5.1.141). Catalysed by heme o synthase: ctaO (BSUB_01316), ctaB (BSUB_01617).
  Heme O <=> Heme A. Heme O + H2O + 2 Acceptor <=> Heme A + 2 Reduced acceptor (R07412, EC 1.17.99.9). Catalysed by heme a synthase: ctaA (BSUB_01616).
  Heme <=> 5-Oxo-delta-bilirubin. Heme + 5 Reduced acceptor + 4 Oxygen <=> 5-Oxo-delta-bilirubin + Fe2+ + Formaldehyde + 5 Acceptor + 4 H2O (R10468, EC 1.14.99.48). Catalysed by heme oxygenase (staphylobilin-producing): hmoA (BSUB_00788).
  3-Phospho-D-glycerate <=> 3-Phospho-D-glyceroyl phosphate. ATP + 3-Phospho-D-glycerate <=> ADP + 3-Phospho-D-glyceroyl phosphate (R01512, EC 2.7.2.3). Catalysed by phosphoglycerate kinase: pgk (BSUB_03621).
  3-Phospho-D-glycerate <=> 3-Phosphonooxypyruvate. 3-Phospho-D-glycerate + NAD+ <=> 3-Phosphonooxypyruvate + NADH + H+ (R01513, EC 1.1.1.95). Catalysed by D-3-phosphoglycerate dehydrogenase / 2-oxoglutarate reductase: yoaD (BSUB_01995), serA (BSUB_02476).
  L-Serine <=> Pyruvate. L-Serine <=> Pyruvate + Ammonia (R00220, EC 4.3.1.17, 4.3.1.19). Catalysed by L-serine dehydratase: sdaAB (BSUB_01716), sdaAA (BSUB_01717); threonine dehydratase: ilvA (BSUB_02342).
  L-Serine <=> O-Phospho-L-serine. O-Phospho-L-serine + H2O <=> L-Serine + Orthophosphate (R00582, EC 3.1.3.3). Catalysed by phosphoserine phosphatase: ysaA (BSUB_03082).
  O-Phospho-L-serine <=> 3-Phosphonooxypyruvate. O-Phospho-L-serine + 2-Oxoglutarate <=> 3-Phosphonooxypyruvate + L-Glutamate (R04173, EC 2.6.1.52). Catalysed by phosphoserine aminotransferase: serC (BSUB_01099).
  L-Cystathionine <=> L-Cysteine. L-Cystathionine + H2O <=> L-Cysteine + Ammonia + 2-Oxobutanoate (R01001, EC 4.4.1.1). Catalysed by cystathionine gamma-lyase / homocysteine desulfhydrase: mccB (BSUB_02907).
  L-Cystathionine <=> L-Homocysteine. L-Cystathionine + H2O <=> L-Homocysteine + Ammonia + Pyruvate (R01286, EC 4.4.1.13). Catalysed by cysteine-S-conjugate beta-lyase: metC (BSUB_01291); cysteine-S-conjugate beta-lyase: patB (BSUB_03362).
  L-Homocysteine <=> L-Methionine. 5-Methyltetrahydrofolate + L-Homocysteine <=> Tetrahydrofolate + L-Methionine (R00946, EC 2.1.1.13). Catalysed by methionine synthase / methylenetetrahydrofolate reductase (NADH): yitJ (BSUB_01198).
  2-(2'-Methylthio)ethylmalic acid <=> 3-(2'-Methylthio)ethylmalic acid (R08620, EC 4.2.1.170). Catalysed by 3-isopropylmalate/(R)-2-methylmalate dehydratase large subunit: leuC.
  2-Oxo-5-methylthiopentanoic acid <=> Homomethionine. 2-Oxo-5-methylthiopentanoic acid + L-Amino acid <=> Homomethionine + 2-Oxo acid (R08622, EC 2.6.1.-). Catalysed by branched-chain amino acid aminotransferase: ilvE, ilvK.
  L-Homocysteine <=> L-Methionine. 5-Methyltetrahydropteroyltri-L-glutamate + L-Homocysteine <=> Tetrahydropteroyltri-L-glutamate + L-Methionine (R04405, EC 2.1.1.14). Catalysed by 5-methyltetrahydropteroyltriglutamate--homocysteine methyltransferase: metE (BSUB_01436).
  L-Homocysteine <=> L-Methionine. S-Methyl-L-methionine + L-Homocysteine <=> 2 L-Methionine (R11063, EC 2.1.1.10). Catalysed by homocysteine S-methyltransferase: ybgG (BSUB_00289).
  D-Glycerate <=> 2-Phospho-D-glycerate. D-Glycerate + ATP <=> 2-Phospho-D-glycerate + ADP (R08572, EC 2.7.1.165). Catalysed by glycerate 2-kinase: glxK (BSUB_04247).
  2-Phospho-D-glycerate <=> Phosphoenolpyruvate. 2-Phospho-D-glycerate <=> Phosphoenolpyruvate + H2O (R00658, EC 4.2.1.11). Catalysed by enolase 1/2/3: eno (BSUB_03618).
  2-Phospho-D-glycerate <=> 3-Phospho-D-glycerate (R01518, EC 5.4.2.12). Catalysed by 2,3-bisphosphoglycerate-independent phosphoglycerate mutase: pgm (BSUB_03619).
  Ammonia <=> L-Glutamine. L-Glutamine + H2O <=> L-Glutamate + Ammonia (R00256, EC 3.5.1.2, 6.3.5.5). Catalysed by glutaminase: glsA (BSUB_00291), glsB (BSUB_01612); carbamoyl-phosphate synthase large subunit: carB, pyrAB; carbamoyl-phosphate synthase small subunit: carA, pyrAA; phosphoribosylformylglycinamidine synthase subunit PurQ / glutaminase: purQ (BSUB_00716).
  L-Proline <=> (S)-1-Pyrroline-5-carboxylate. L-Proline + NAD+ <=> (S)-1-Pyrroline-5-carboxylate + NADH + H+ (R01248, EC 1.5.1.2). Catalysed by pyrroline-5-carboxylate reductase: proG (BSUB_01408), proH (BSUB_01987), proI (BSUB_02553).
  L-Proline <=> (S)-1-Pyrroline-5-carboxylate. L-Proline + NADP+ <=> (S)-1-Pyrroline-5-carboxylate + NADPH + H+ (R01251, EC 1.5.1.2). Catalysed by pyrroline-5-carboxylate reductase: proG, proH, proI.
  L-Proline <=> (S)-1-Pyrroline-5-carboxylate. L-Proline + Quinone <=> (S)-1-Pyrroline-5-carboxylate + Hydroquinone (R01253, EC 1.5.5.2). Catalysed by proline dehydrogenase: putB (BSUB_00369), fadM (BSUB_03507).
  ATP + Glycerol <=> ADP + sn-Glycerol 3-phosphate (R00847, EC 2.7.1.30). Catalysed by glycerol kinase: glpK (BSUB_01024).
  Links D-Glyceraldehyde and D-Glycerate. D-Glyceraldehyde + NAD+ + H2O <=> D-Glycerate + NADH + H+ (R01752, EC 1.2.1.3). Catalysed by aldehyde dehydrogenase (NAD+): dhaS, ywdH, aldY, aldX.
  Links Triacylglycerol and 1,2-Diacyl-sn-glycerol. Triacylglycerol + H2O <=> 1,2-Diacyl-sn-glycerol + Fatty acid (R02250, EC 3.1.1.3). Catalysed by triacylglycerol lipase: estA (BSUB_00319), estB (BSUB_00910).
  CDP-diacylglycerol <=> Phosphatidylserine. CDP-diacylglycerol + L-Serine <=> CMP + Phosphatidylserine (R01800, EC 2.7.8.8). Catalysed by CDP-diacylglycerol---serine O-phosphatidyltransferase: pssA (BSUB_00275).
  Phosphatidylserine <=> Phosphatidylethanolamine. Phosphatidylserine <=> Phosphatidylethanolamine + CO2 (R02055, EC 4.1.1.65). Catalysed by phosphatidylserine decarboxylase: psd (BSUB_00277).
  Phosphatidate <=> CDP-diacylglycerol. CTP + Phosphatidate <=> Diphosphate + CDP-diacylglycerol (R01799, EC 2.7.7.41). Catalysed by phosphatidate cytidylyltransferase: cdsA (BSUB_01786).
  Phosphatidate <=> 1-Acyl-sn-glycerol 3-phosphate. Phosphatidate + CoA <=> 1-Acyl-sn-glycerol 3-phosphate + Acyl-CoA (R02241, EC 2.3.1.51). Catalysed by 1-acyl-sn-glycerol-3-phosphate acyltransferase: plsC (BSUB_01049).
